# Vancomycin resistance - Nocardioides sp. Arc9.136
KEGG pathway nocr01502
Organism: Nocardioides sp. Arc9.136 (Prokaryotes > Bacteria > Actinomycetota > Nocardioides)
The steps and any description are KEGG's general ones. This genome's genes are matched to them by orthology.
Only part of this genome's gene assignments is listed here.
Class: Human Diseases > Drug resistance: antimicrobial

Genes
  mraY (OSR43_08155): phospho-N-acetylmuramoyl-pentapeptide-transferase [K01000; EC 2.7.8.13]
  alr (OSR43_16585): alanine racemase [K01775; EC 5.1.1.1]
  alr (OSR43_17520): alanine racemase [K01775; EC 5.1.1.1]
  murG (OSR43_08170): UDP-N-acetylglucosamine--N-acetylmuramyl-(pentapeptide) pyrophosphoryl-undecaprenol N-acetylglucosamine transferase [K02563; EC 2.4.1.227]
  OSR43_10855: M15 family metallopeptidase [K07260; EC 3.4.17.14]
  OSR43_16580: dipeptidase [K08641; EC 3.4.13.22]
